Plasmodium cynomolgi strain B_GCF_000321355.1.seed (wupeng1998/PEAR): Thiamine metabolism
Organism: Plasmodium cynomolgi strain B
8 reactions and 2 genes.
The model file names no subsystems; reactions are grouped by the subsystem or pathway that their identifiers have in BiGG, VMH, KEGG or MetaCyc, so a group may be only a fragment of its pathway.

1. 1-Deoxy-D-xylulose-5-phosphate pyruvate-lyase (carboxylating) (rxn03909_c0), EC 2.2.1.7
   Pyruvate + H+ + Glyceraldehyde3-phosphate -> CO2 + 1-deoxy-D-xylulose5-phosphate  (cytosol)
   Genes: XP_004223636.1

2. ATP:4-amino-2-methyl-5-phosphomethylpyrimidine phosphotransferase (rxn03108_c0), EC 2.7.4.7
   4-Amino-5-phosphomethyl-2-methylpyrimidine + ATP + H+ -> ADP + 4-Amino-2-methyl-5-diphosphomethylpyrimidine  (cytosol)

3. 2-methyl-4-amino-5-hydroxymethylpyrimidine-diphosphate:4-methyl-5-(2-phosphoethyl)-thiazole 2-methyl-4-aminopyridine-5-methenyltransferase (rxn02305_c0), EC 2.5.1.3
   4-Methyl-5--2-phosphoethyl-thiazole + 4-Amino-2-methyl-5-diphosphomethylpyrimidine -> Thiamine phosphate + PPi  (cytosol)

4. thiamin monophosphate phosphohydrolase (rxn01539_c0), EC 3.1.3.-, 3.1.3.100, 3.1.3.2
   H2O + Thiamine phosphate -> Phosphate + Thiamin  (cytosol)

5. ATP:thiamine diphosphotransferase (rxn00440_c0), EC 2.7.6.2
   ATP + Thiamin -> AMP + TPP + H+  (cytosol)
   Genes: XP_004221764.1

6. Thiamin hydrolase (rxn01537_c0), EC 3.5.99.2
   H2O + Thiamin -> Toxopyrimidine + 4-Methyl-5--2-hydroxyethyl-thiazole + H+  (cytosol)

7. rxn02485 (rxn02485_c0)
   Toxopyrimidine -> AIR  (cytosol)

8. ATP:4-methyl-5-(2-hydroxyethyl)-thiazole 2-phosphotransferase (rxn03075_c0), EC 2.7.1.50
   ATP + 4-Methyl-5--2-hydroxyethyl-thiazole -> ADP + H+ + 4-Methyl-5--2-phosphoethyl-thiazole  (cytosol)